Carbohydrates and related molecules in an organism or community that the file does not name
Subsystem of SRR9219842.asm1 (Gibbons-Lab/2021_microbiome_course_data), a genome-scale metabolic model of an organism or community that the file does not name. It holds 20 reactions and 18 genes.
The model file names no subsystems; reactions are grouped by the subsystem or pathway that their identifiers have in BiGG, VMH, KEGG or MetaCyc, so a group may be only a fragment of its pathway.

- H2O + NAD+ + Propanal -> 2 H+ + NADH + Propionate (n-C3:0) in the cytosol. Aldehyde dehydrogenase  propanal  NAD, encoded by k141_999_18.
- Aminoacetaldehyde C2H5NO + H2O + NAD+ -> Glycine + 2 H+ + NADH in the cytosol. Aldehyde dehydrogenase  aminoacetaldehyde  NAD, encoded by k141_999_18.
- H2O + NAD+ + Pentanal -> 2 H+ + NADH + Pentanoate in the cytosol. Aldehyde dehydrogenase  pentanal  NAD (EC 1.2.1.19, 1.2.1.24, 1.2.1.3), encoded by k141_999_18.
- H2O + Hexanal + NAD+ -> 2 H+ + Hexanoate (n-C6:0) + NADH in the cytosol. Aldehyde dehydrogenase  hexanal  NAD (EC 1.2.1.3, 1.2.1.36, 1.2.1.48, 1.2.1.5), encoded by k141_999_18.
- L-Arabinose + H+ + NADPH <-> L Arabinitol + NADP+ in the cytosol. Arabinose reductase (EC 1.1.1.2, 1.1.1.21), encoded by k141_402_44.
- Cellobiose + H2O -> 2 D-Glucose in the extracellular space. Beta glucosidase  cellobiose (EC 3.2.1.21, 3.2.1.74), encoded by k141_1201_57 or k141_637_65.
- H2O + Alpha Methyl D glucoside -> D-Glucose + Methanol in the extracellular space. Beta glucosidase  methyl alpha D glucoside (EC 3.2.1.21), encoded by k141_1201_57.
- H2O + Beta Methylglucoside -> D-Glucose + Methanol in the extracellular space. Beta glucosidase (EC 3.2.1.21), encoded by k141_1201_57.
- D Galactarate -> 5 Dehydro 4 deoxy D glucarate + H2O in the cytosol. Galactarate dehydratase (EC 4.2.1.42), encoded by k141_402_160.
- 5 Dehydro 4 deoxy D glucarate -> 2 Hydroxy 3 oxopropanoate + Pyruvate in the cytosol. 5 dehydro 4 deoxyglucarate aldolase (EC 4.1.2.20), no gene assigned.
- (R)-Glycerate + NAD+ <-> 2 Hydroxy 3 oxopropanoate + H+ + NADH in the cytosol. 2 hydroxy 3 oxopropionate reductase  NAD (EC 1.1.1.60), encoded by k141_955_13.
- D-Glucarate -> 5 Dehydro 4 deoxy D glucarate + H2O in the cytosol. Glucarate dehydratase (EC 4.2.1.40), encoded by k141_1201_129.
- 2 Glyoxylate + H+ -> 2 Hydroxy 3 oxopropanoate + CO2 in the cytosol. Glyoxalate carboligase (EC 4.1.1.47), encoded by k141_507_4.
- 2-Inosose + ATP -> ADP + Dihydroxyacetone phosphate + 2 H+ + Malonate semialdehyde in the cytosol. Inositol catabolic reactions  lumped, encoded by k141_402_171 and k141_703_109.
- Alpha L Arabinan + 3 H2O -> 3 L-Arabinose in the extracellular space. Alpha N arabinofuranosidase, encoded by k141_318_15.
- 2-Methylcitrate <-> Methylisocitrate in the cytosol. Methyl cis aconitase, encoded by k141_363_87.
- Beta D glucose 6 phosphate <-> Beta D Glucose 1 phosphate in the cytosol. B phosphoglucomutase (EC 5.4.2.6), encoded by k141_1298_2 or k141_756_105.
- H2O + Salicin 6-phosphate -> 2 Hydroxymethyl phenol + D-Glucose 6-phosphate in the cytosol. Salicin 6 phosphate glucohydrolase (EC 3.2.1.86), encoded by k141_1136_164 or k141_436_153 or k141_637_65 or (k141_1136_164 and k141_637_65).
- FADH2 [cytosol] + 2 H+ [extracellular space] + Menaquinone 7 [cytosol] -> FAD [cytosol] + 2 H+ [cytosol] + Menaquinol 7 [cytosol]. Succinate dehydrogenase, encoded by k141_1336_3.
- H+ + L-tartrate -> CO2 + (R)-Glycerate in the cytosol. Tartrate decarboxylase (EC 4.1.1.73), encoded by k141_1136_100.

Genes: k141_999_18, k141_402_44, k141_1201_57, k141_637_65, k141_402_160, k141_1201_129, k141_507_4, k141_955_13, k141_402_171, k141_703_109, k141_318_15, k141_363_87, k141_1298_2, k141_756_105, k141_1136_164, k141_436_153, k141_1336_3, k141_1136_100